output_orthofinder_from_sf301 (PaulineGHG/aucomana): sucrose degradation II (sucrose synthase)
Organism: an organism or community that the file does not name
3 reactions and 4 genes.

- α-D-glucopyranose 1-phosphate + H+ + UTP <=> UDP-α-D-glucose + diphosphate in the cytosol. glucose-1-phosphate uridylyltransferase, encoded by EcHS_A1344.
- α-D-glucopyranose 1-phosphate <=> D-glucopyranose 6-phosphate in the cytosol. phosphoglucomutase, encoded by (EcHS_A0735) or (EcHS_A3368).
- D-glucopyranose 6-phosphate <=> β-D-fructofuranose 6-phosphate in the cytosol. glucosephosphate isomerase, encoded by EcHS_A4264.